A KEGG organism pathway
Organism: Staphylococcus xylosus HKUOPL8 (Prokaryotes > Bacteria > Bacilli > Staphylococcus)
Genes are placed on KEGG's reference pathway by orthology. The organism may not use every step.

[Reaction sequence 1]
1) Nitrate => Nitrite. Nitrite + Acceptor + H2O <=> Nitrate + Reduced acceptor (R00798, EC 1.7.99.-). Catalysed by nitrate reductase / nitrite oxidoreductase, alpha subunit: narZ (BE24_09470); nitrate reductase / nitrite oxidoreductase, beta subunit: narH (BE24_09465).
2) Nitrite => Ammonia. Ammonia + 3 NAD+ + 2 H2O <=> Nitrite + 3 NADH + 3 H+ (R00787, EC 1.7.1.4). Catalysed by nitrite reductase [NAD(P)H] small subunit: BE24_09485; nitrite reductase [NAD(P)H] large subunit: BE24_09490. Alternatively: Ammonia + 3 NADP+ + 2 H2O <=> Nitrite + 3 NADPH + 3 H+ (R00789, EC 1.7.1.4). Catalysed by nitrite reductase [NAD(P)H] small subunit: BE24_09485; nitrite reductase [NAD(P)H] large subunit: BE24_09490.

[Further reactions]
* Nitrate => Nitrite. Nitrate + Hydroquinone <=> Nitrite + Quinone + H2O (R09497, EC 1.7.5.1). Catalysed by nitrate reductase / nitrite oxidoreductase, alpha subunit: narZ; nitrate reductase / nitrite oxidoreductase, beta subunit: narH.

The pathway described above: Nitrogen cycle - Staphylococcus xylosus HKUOPL8
KEGG pathway sxy01310
Class: Pathway map
